Generic genome-scale metabolic model of Homo sapiens (jyryu3161/troppo): Propanoate metabolism
Organism: Homo sapiens
19 reactions and 41 genes.

reaction | equation | compartment | EC | gene rule | PMID
HMR_0153 | ATP + CoA + propanoate → AMP + PPi + propanoyl-CoA | cytosol | 6.2.1.17, 6.2.1.1, 3.1.2.2 | ACSS3 or ACSS2 or ACSS1 | 11013297, 11013297, 10843999, 11150295, 1924964, 2009071, 7341659
HMR_4331 | AMP + H+ + propanoyl-CoA ⇌ CoA + propinol adenylate | cytosol | 6.2.1.17, 6.2.1.1 | ACSS3 or ACSS2 or ACSS1 | 10843999, 1924964, 2009071, 2884217, 7341659
HMR_8078 | H2O + OAA + propanoyl-CoA → 2-methylcitrate + CoA + H+ | cytosol | - | - | -
HMR_3212 | FAD + propanoyl-CoA → acrylyl-CoA + FADH2 | mitochondria | 1.3.99.3 | ACAD10 or ACADM or ACADS or ACAD8 or ACAD9 or ACADSB or ACAD11 | -
HMR_3797 | AMP + PPi + propanoyl-CoA ⇌ ATP + CoA + propanoate | mitochondria | 6.2.1.17 | ACSS3 or ACSS2 or ACSS1 | 10843999, 11150295, 1924964, 2009071, 7341659
HMR_4460 | ATP + H+ + propanoate ⇌ PPi + propinol adenylate | mitochondria | 6.2.1.1, 6.2.1.17 | ACSS3 or ACSS2 or ACSS1 | 10843999, 1924964, 2009071, 2884217, 7341659
HMR_4105 | H+ + malonyl-CoA → acetyl-CoA + CO2 | cytosol | 4.1.1.9 | MLYCD | 101148, 10455107, 15003260, 4180063, 4731972, 5578610, 9869665
HMR_4106 | H+ + malonyl-CoA → acetyl-CoA + CO2 | mitochondria | 4.1.1.9 | MLYCD | 101148, 10455107, 15003260, 4180063, 4731972, 5578610, 9869665
HMR_4107 | H+ + malonyl-CoA → acetyl-CoA + CO2 | peroxisome | 4.1.1.9 | MLYCD | 101148, 10455107, 15003260, 4180063, 4731972, 5578610, 9869665
HMR_4459 | ATP + H+ + propanoate → PPi + propinol adenylate | cytosol | 6.2.1.1, 6.2.1.17 | ACSS3 or ACSS2 or ACSS1 | 10843999, 1924964, 2009071, 2884217, 7341659
HMR_4464 | acetoacetate + H+ → acetone + CO2 | mitochondria | 4.1.1.4 | - | 4076528, 4624981, 963888
HMR_4741 | 3-hydroxypropionyl-CoA + H2O → CoA + H+ + hydracrylate | mitochondria | 3.1.2.4 | HIBCH | 10989434, 8188708, 8824301
HMR_4497 | hydracrylate + NAD+ → 3-oxopropanoate + H+ + NADH | mitochondria | 1.1.1.59 | DHCR24 | 13672942
HMR_4282 | 3-oxopropanoate + CoA + NAD+ → acetyl-CoA + CO2 + NADH | mitochondria | 1.2.1.18, 1.2.1.27 | ALDH6A1 | 10989432, 1527093, 2768248, 4285894
HMR 9804 | 3-hydroxypropionyl-CoA + NADP+ ⇌ H+ + NADPH + 3-oxopropionyl-CoA | mitochondria | 1.1.1.- | HSD17B14 or HSD3B7 or DHRS2 or HTATIP2 or RDH10 or MDH1B or RDH12 or CBR4 or CTBP1 or RDH13 or BDH2 or HSD11B1L or SDR9C7 or SDR16C5 or HSD11B2 or SDR42E2 or SDR42E1 or WWOX or AKR1C1 or ADH5 or AKR1B10 or HSD17B11 or AKR1C4 or HSD17B8 or AKR1B15 or RDH14 | -
Acetate Coenzyme A Ligase (ADP-Forming) | ATP + CoA + propanoate → ADP + Pi + propanoyl-CoA | cytosol | 6.2.1.13 | ACSS2 | 10843999
Formation of 2-Methyl-3-Oxo-Valeryl Coa | 2 propanoyl-CoA ⇌ CoA + 2-Methyl-3-Oxo-Valeryl Coenzyme A | mitochondria | 2.3.1.9 | ACAT1 | -
Formation of 2-Methyl-3-Oxo-Valerate | H2O + 2-Methyl-3-Oxo-Valeryl Coenzyme A → CoA + H+ + 2-Methyl-3-Oxo-Valerate | mitochondria | - | - | -
Formation of 2-Methyl-3-Hydroxy-Valerate | H+ + NADH + 2-Methyl-3-Oxo-Valerate ⇌ NAD+ + 2-Methyl-3-Hydroxy-Valerate | cytosol | - | - | -